glycine synthesis in Arabidopsis thaliana
Subsystem of Arnold2014_WT_cold_Loopless (HAHerrmann/FluxSamplingCol0Fum2), a genome-scale metabolic model of Arabidopsis thaliana. It holds 7 reactions and 17 genes.

- Threonine → Glycine + Acetaldehyde in the cytosol. Thr aldolase (EC 4.1.2.5), encoded by THA1. Closed in the default model.
- H2O, water + NAD+ + Acetaldehyde → NADH + Acetate + H+, proton in the cytosol. ACD oxidoreductase (EC 1.2.1.3), encoded by ALDH22A1 or ALDH2C4 or ALDH3F1 or ALDH3H1 or ALDH7B4. Closed in the default model.
- 2 Hydrogen peroxide → 2 H2O, water + O2, oxygen in the chloroplast. Catalase (EC 1.11.1.6), encoded by 4*(CAT3 or CAT1 or CAT2). Closed in the default model.
- O2, oxygen + Glycolate → Hydrogen peroxide + Glyoxylate in the chloroplast. GCA oxidase (EC 1.1.3.15), encoded by GOX1 or GOX2. Closed in the default model.
- Serine + Glyoxylate → Glycine + Hydroxypyruvate in the chloroplast. Ser:GLX aminotransferase (EC 2.6.1.45), encoded by 2*(AGT. Closed in the default model.
- H+, proton + NADH + Hydroxypyruvate → NAD+ + Glycerate in the chloroplast. GCEA dehydrogenase (EC 1.1.1.29), encoded by HPR. Closed in the default model.
- Glutamate + Glyoxylate → alpha-Ketoglutarate, 2-Oxoglutarate + Glycine in the chloroplast. Glu:GLX aminotransferase (EC 2.6.1.4), encoded by GGT1 or AOAT2. Closed in the default model.